sulfolipid synthesis, prokaryotic pathway in an organism or community that the file does not name
Subsystem of Model Exported from COBRA Toolbox (emilpaulitz/PCM), a genome-scale metabolic model of an organism or community that the file does not name. It holds 4 reactions and 4 genes.

1. sulfoquinovosyl transferase, EC 2.4.1.-
   UDP-6-sulfoquinovose [chloroplast] + [GL0201] DG(18:1(9Z)/16:0), prokaryotic [chloroplastMembrane] => Uridine diphosphate [chloroplast] + H+, proton [chloroplast] + [GL0501] SQDG(18:1(9Z)/16:0), prokaryotic [chloroplastMembrane]
   Genes: ATYo_0_5G10200

2. omega-6 fatty acid desaturase, chloroplastic, EC 1.14.19.23
   O2, oxygen [chloroplast] + 2 H+, proton [chloroplast] + 2 Reduced ferredoxin [chloroplast] + [GL0501] SQDG(18:1(9Z)/16:0), prokaryotic [chloroplastMembrane] => 2 H2O, water [chloroplast] + 2 Oxidized ferredoxin [chloroplast] + [GL0501] SQDG(18:2(9Z,12Z)/16:0), prokaryotic [chloroplastMembrane]
   Genes: ATYo_0_4G38360

3. sn-2 acyl-lipid omega-3 desaturase, chloroplastic, EC 1.14.19.35
   O2, oxygen [chloroplast] + 2 H+, proton [chloroplast] + 2 Reduced ferredoxin [chloroplast] + [GL0501] SQDG(18:2(9Z,12Z)/16:0), prokaryotic [chloroplastMembrane] => 2 H2O, water [chloroplast] + 2 Oxidized ferredoxin [chloroplast] + [GL0501] SQDG(18:3(9Z,12Z,15Z)/16:0), prokaryotic [chloroplastMembrane]
   Genes: ATYo_0_3G20060

4. sn-2 acyl-lipid omega-3 desaturase, chloroplastic, EC 1.14.19.35
   O2, oxygen [chloroplast] + 2 H+, proton [chloroplast] + 2 Reduced ferredoxin [chloroplast] + [GL0501] SQDG(18:2(9Z,12Z)/16:0), prokaryotic [chloroplastMembrane] => 2 H2O, water [chloroplast] + 2 Oxidized ferredoxin [chloroplast] + [GL0501] SQDG(18:3(9Z,12Z,15Z)/16:0), prokaryotic [chloroplastMembrane]
   Genes: ATYo_0_5G14280

Genes: ATYo_0_4G38360, ATYo_0_3G20060, ATYo_0_5G14280, ATYo_0_5G10200